A KEGG organism pathway
Organism: Mycobacterium sp. JS623 (Prokaryotes > Bacteria > Actinomycetota > Mycobacterium)
Projected from a reference pathway through KEGG orthologs, so not all of it need apply to this organism.

[Reaction sequence 1]
Step 1: Sulfate <=> Adenylyl sulfate. ATP + Sulfate <=> Diphosphate + Adenylyl sulfate (R00529, EC 2.7.7.4). Catalysed by bifunctional enzyme CysN/CysC: Mycsm_04761; sulfate adenylyltransferase subunit 2: Mycsm_04762.
Step 2: Adenylyl sulfate => 3'-Phosphoadenylyl sulfate. ATP + Adenylyl sulfate <=> ADP + 3'-Phosphoadenylyl sulfate (R00509, EC 2.7.1.25). Catalysed by bifunctional enzyme CysN/CysC: Mycsm_04761.
Step 3: 3'-Phosphoadenylyl sulfate => Sulfite. Thioredoxin + 3'-Phosphoadenylyl sulfate <=> Thioredoxin disulfide + Sulfite + Adenosine 3',5'-bisphosphate (R02021, EC 1.8.4.8). Catalysed by phosphoadenosine phosphosulfate reductase: Mycsm_04104, Mycsm_07256, Mycsm_07118.
Step 4: Sulfite <=> Hydrogen sulfide. Hydrogen sulfide + 3 NADP+ + 3 H2O <=> Sulfite + 3 NADPH + 3 H+ (R00858, EC 1.8.1.2). Catalysed by sulfite reductase (NADPH) flavoprotein alpha-component: Mycsm_03826. Alternatively: Hydrogen sulfide + 6 Oxidized ferredoxin + 3 H2O <=> Sulfite + 6 Reduced ferredoxin + 6 H+ (R00859, EC 1.8.7.1). Catalysed by sulfite reductase (ferredoxin): Mycsm_04103.

[Further reactions]
  O-Acetyl-L-serine + Hydrogen sulfide => L-Cysteine. O-Acetyl-L-serine + Hydrogen sulfide <=> L-Cysteine + Acetate (R00897, EC 2.5.1.47). Catalysed by cysteine synthase: Mycsm_05991.
  3'-Phosphoadenylyl sulfate => Adenylyl sulfate. 3'-Phosphoadenylyl sulfate + H2O <=> Adenylyl sulfate + Orthophosphate (R00508, EC 3.1.3.7). Catalysed by 3'(2'), 5'-bisphosphate nucleotidase: Mycsm_04760, Mycsm_03810; bifunctional oligoribonuclease and PAP phosphatase NrnA: Mycsm_02482.
  Sulfite => Sulfate. Sulfite + Oxygen + H2O <=> Sulfate + Hydrogen peroxide (R00533, EC 1.8.3.1). Catalysed by sulfite oxidase: Mycsm_03617.
  O-Succinyl-L-homoserine + Hydrogen sulfide => Succinate + L-Homocysteine. O-Succinyl-L-homoserine + Hydrogen sulfide <=> L-Homocysteine + Succinate (R01288, EC 2.5.1.48, 2.5.1.-). Catalysed by cystathionine gamma-synthase: Mycsm_05082; O-succinylhomoserine sulfhydrylase: Mycsm_00411.
  Methanethiol => Dimethyl sulfide. S-Adenosyl-L-methionine + Methanethiol <=> S-Adenosyl-L-homocysteine + Dimethyl sulfide (R11546, EC 2.1.1.334). Catalysed by methanethiol S-methyltransferase: Mycsm_00891.
  Thiosulfate => Sulfite. Thiosulfate + Cyanide ion <=> Sulfite + Thiocyanate (R01931, EC 2.8.1.1). Catalysed by thiosulfate/3-mercaptopyruvate sulfurtransferase: Mycsm_05615, Mycsm_01332, Mycsm_05853, Mycsm_06813.
  L-Homoserine => O-Succinyl-L-homoserine. Succinyl-CoA + L-Homoserine <=> CoA + O-Succinyl-L-homoserine (R01777, EC 2.3.1.46). Catalysed by homoserine O-acetyltransferase/O-succinyltransferase: Mycsm_01185, Mycsm_00819.
  Alkanesulfonate => Sulfite. Alkanesulfonate + Reduced FMN + Oxygen <=> Aldehyde + FMN + Sulfite + H2O (R07210, EC 1.14.14.5). Catalysed by FMN reductase: Mycsm_04563, Mycsm_01833, Mycsm_05199; alkanesulfonate monooxygenase: Mycsm_03694, Mycsm_03354.
  Dimethyl sulfone => Methanesulfonic acid. Dimethyl sulfone + 2 Reduced FMN + 2 Oxygen <=> Methanesulfonic acid + Formaldehyde + 2 FMN + 2 H2O (R10203, EC 1.14.14.35). Catalysed by dimethylsulfone monooxygenase: Mycsm_05282.
  Methanesulfonic acid => Sulfite. Methanesulfonic acid + Reduced FMN + Oxygen <=> FMN + Sulfite + H2O + Formaldehyde (R10206, EC 1.14.14.34, 1.14.14.5). Catalysed by FMN reductase: Mycsm_04563, Mycsm_01833, Mycsm_05199; alkanesulfonate monooxygenase: Mycsm_03694, Mycsm_03354.

[Other genes on the map]
  Mycsm_04110: sulfate/thiosulfate-binding protein [K23163]
  Mycsm_04109: sulfate ABC transporter, permease protein CysT [K02046]
  Mycsm_04108: sulfate ABC transporter, permease protein CysW [K02047]
  Mycsm_04107: sulfate ABC transporter, ATP-binding protein [K02045; EC 7.3.2.3]
  Mycsm_00072: ABC-type taurine transport system, periplasmic component [K15551]
  Mycsm_00071: ABC-type nitrate/sulfonate/bicarbonate transport system, permease component [K15552]
  Mycsm_00073: ABC-type nitrate/sulfonate/bicarbonate transport system, ATPase component [K10831; EC 7.6.2.7]
  Mycsm_01881: ABC transporter, substrate-binding protein, aliphatic sulfonates family [K15553]
  Mycsm_03465: ABC transporter, substrate-binding protein, aliphatic sulfonates family [K15553]
  Mycsm_02808: ABC-type nitrate/sulfonate/bicarbonate transport system, periplasmic component [K15553]
  Mycsm_01879: ABC-type nitrate/sulfonate/bicarbonate transport system, permease component [K15554]
  Mycsm_03463: ABC-type nitrate/sulfonate/bicarbonate transport system, permease component [K15554]
  Mycsm_02809: ABC-type nitrate/sulfonate/bicarbonate transport system, permease component [K15554]
  Mycsm_01880: ABC-type nitrate/sulfonate/bicarbonate transport system, ATPase component [K15555; EC 7.6.2.14]
  Mycsm_03464: ABC-type nitrate/sulfonate/bicarbonate transport system, ATPase component [K15555; EC 7.6.2.14]
  Mycsm_02810: ABC-type nitrate/sulfonate/bicarbonate transport system, ATPase component [K15555; EC 7.6.2.14]

The pathway described above: Sulfur metabolism - Mycobacterium sp. JS623
KEGG pathway msa00920
Class: Metabolism > Energy metabolism

[Modules complete in this genome]
  Assimilatory sulfate reduction, sulfate => H2S (M00176)
  Sulfur reduction, sulfur => sulfide (M00986)
